Pyruvate metabolism in Serratia liquefaciens ATCC 27592
Subsystem of AGORA2 Serratia liquefaciens ATCC 27592, a genome-scale metabolic model of Serratia liquefaciens ATCC 27592, version 2.01. It holds 25 reactions and 44 genes.

- Aminoacetaldehyde + H2O + NAD+ <-> Glycine + 2 H+ + NADH in the cytosol. aldehyde dehydrogenase (aminoacetaldehyde, nad[c]) (EC 1.2.1.3), encoded by g.210587.CDS.2808 or g.210587.CDS.2721 or g.210587.CDS.2797 or g.210587.CDS.4521.
- CO2 + NADH + Succinyl-CoA -> 2-Oxoglutarate + CoA + NAD+ in the cytosol. 2-Oxogluterate synthase (EC 1.2.4.2, 1.8.1.4, 2.3.1.61), encoded by g.210587.CDS.1248 or g.210587.CDS.1373.
- D-Glyceraldehyde + H+ + NADH <-> Glycerol + NAD+ in the cytosol. alcohol dehydrogenase (glycerol) (EC 1.1.1.1), encoded by g.210587.CDS.770 or g.210587.CDS.4326 or g.210587.CDS.4800 or g.210587.CDS.2637 or g.210587.CDS.4671 or g.210587.CDS.1986 or g.210587.CDS.3093.
- glycerone + Phosphoenolpyruvate -> Dihydroxyacetone phosphate + Pyruvate in the cytosol. Dihydroxyacetone phosphotransferase (EC 2.7.1.121), encoded by g.210587.CDS.4843 or g.210587.CDS.4843 or g.210587.CDS.4843 or g.210587.CDS.4491 or g.210587.CDS.4843 or g.210587.CDS.4574.
- Dihydroxyacetone phosphate -> methylglyoxal + phosphate in the cytosol. Methylglyoxal Synthase (EC 4.2.3.3), encoded by g.210587.CDS.1597.
- Reduced glutathione + methylglyoxal -> (R)-S-lactoylglutathionate(1-) in the cytosol. Lactoylglutathione Lyase (EC 4.4.1.5), encoded by g.210587.CDS.2233 or g.210587.CDS.3604 or g.210587.CDS.2838 or g.210587.CDS.4542 or g.210587.CDS.2612.
- H2O + (R)-S-lactoylglutathionate(1-) -> Reduced glutathione + H+ + D-lactate in the cytosol. Hydroxyacylglutathione Hydrolase (EC 3.1.2.6), encoded by g.210587.CDS.806.
- 2 Ferricytochrome c + D-lactate -> 2 Ferrocytochrome C + 2 H+ + Pyruvate in the cytosol. D-Lactate dehydrogenase irreversible (EC 1.1.2.4, 1.1.2.5), encoded by g.210587.CDS.1291 or g.210587.CDS.2407.
- D-lactate + NAD+ <-> H+ + NADH + Pyruvate in the cytosol. D-Lactate Dehydrogenase (EC 1.1.1.28), encoded by (g.210587.CDS.2407 or g.210587.CDS.1291) or (g.210587.CDS.1291 or g.210587.CDS.2407).
- CoA + Pyruvate -> Acetyl-CoA + Formate in the cytosol. pyruvate formate lyase (EC 2.3.1.54), encoded by (g.210587.CDS.1304 or g.210587.CDS.2973 or g.210587.CDS.2374) or (g.210587.CDS.903 or g.210587.CDS.2010).
- Acetaldehyde + CoA + NAD+ <-> Acetyl-CoA + H+ + NADH in the cytosol. acetaldehyde dehydrogenase (acetylating) (EC 1.2.1.10), encoded by g.210587.CDS.1986.
- Acetyl-CoA + Carboxybiotin-carboxyl-carrier protein -> Holocarboxylase (biotin covalent bound to Lys residue of apoC) + Malonyl-CoA in the cytosol. Acetyl-CoA:carbon-dioxide ligase (ADP-forming) (EC 6.4.1.2), encoded by g.210587.CDS.3194 and g.210587.CDS.3804.
- Acetyl-CoA + CO2 + Reduced ferredoxin <-> CoA + Oxidized ferredoxin + H+ + Pyruvate in the cytosol. Pyruvate-flavodoxin oxidoreductase (EC 1.2.7.-) (EC 1.2.7.1), encoded by g.210587.CDS.2384.
- H2O + Pyruvate + Ubiquinone-8 -> Acetate + CO2 + Ubiquinol-8 in the cytosol. pyruvate oxidase (EC 1.2.2.2), encoded by g.210587.CDS.1687.
- Acetate + ATP <-> Acetyl phosphate + ADP in the cytosol. acetate kinase (EC 2.7.2.1), encoded by g.210587.CDS.3878.
- Acetyl phosphate + H2O -> Acetate + H+ + phosphate in the cytosol. acylphosphatase (2) (EC 3.6.1.7), encoded by g.210587.CDS.1826.
- Acetyl-CoA + phosphate <-> Acetyl phosphate + CoA in the cytosol. phosphotransacetylase (EC 2.3.1.8), encoded by g.210587.CDS.3454.
- H+ + Pyruvate -> Acetaldehyde + CO2 in the cytosol. pyruvate decarboxylase (EC 4.1.1.1), encoded by (g.210587.CDS.200 or g.210587.CDS.2984) or (g.210587.CDS.2984 or g.210587.CDS.200).
- D-lactate + Ubiquinone-8 -> Pyruvate + Ubiquinol-8 in the cytosol. D-lactate dehydrogenase (EC 1.1.2.4), encoded by g.210587.CDS.1291 or g.210587.CDS.2407.
- L-lactate -> Acetaldehyde + Formate in the cytosol. S lactate acetaldehyde lyase formate forming, encoded by g.210587.CDS.21 or g.210587.CDS.1822.
- 2 Ferricytochrome c + L-lactate -> 2 Ferrocytochrome C + 2 H+ + Pyruvate in the cytosol. L-Lactate dehydrogenase, irreversible, encoded by g.210587.CDS.4111.
- L-lactate + Ubiquinone-8 -> Pyruvate + Ubiquinol-8 in the cytosol. L-Lactate dehydrogenase (ubiquinone) (EC 1.1.2.3), encoded by g.210587.CDS.4111.
- L-lactate + Menaquinone 8 -> Menaquinol 8 + Pyruvate in the cytosol. L-Lactate dehydrogenase (menaquinone) (EC 1.1.2.3), encoded by g.210587.CDS.4111.
- L-malate + NADP+ -> CO2 + NADPH + Pyruvate in the cytosol. Malic Enzyme (NADP) (EC 1.1.1.40), encoded by g.210587.CDS.3832.
- CO2 + H2O + Phosphoenolpyruvate -> H+ + Oxaloacetate + phosphate in the cytosol. phosphoenolpyruvate carboxylase (EC 4.1.1.31), encoded by g.210587.CDS.4420.

Genes: g.210587.CDS.2808, g.210587.CDS.2721, g.210587.CDS.2797, g.210587.CDS.4521, g.210587.CDS.1986, g.210587.CDS.3194, g.210587.CDS.3804, g.210587.CDS.3878, g.210587.CDS.1826, g.210587.CDS.1248, g.210587.CDS.1373, g.210587.CDS.770, g.210587.CDS.4326, g.210587.CDS.4800, g.210587.CDS.2637, g.210587.CDS.4671, g.210587.CDS.3093, g.210587.CDS.4843, g.210587.CDS.4491, g.210587.CDS.4574, g.210587.CDS.1291, g.210587.CDS.2407, g.210587.CDS.806, g.210587.CDS.21, g.210587.CDS.1822, g.210587.CDS.2233, g.210587.CDS.3604, g.210587.CDS.2838, g.210587.CDS.4542, g.210587.CDS.2612, g.210587.CDS.4111, g.210587.CDS.3832, g.210587.CDS.1597, g.210587.CDS.1304, g.210587.CDS.2973, g.210587.CDS.2374, g.210587.CDS.903, g.210587.CDS.2010, g.210587.CDS.2384, g.210587.CDS.1687, g.210587.CDS.4420, g.210587.CDS.3454, g.210587.CDS.200, g.210587.CDS.2984